# Biosynthesis of cofactors - Janthinobacterium rivuli (part 1 of 2)
KEGG pathway jri01240
Organism: Janthinobacterium rivuli (Prokaryotes > Bacteria > Betaproteobacteria > Janthinobacterium)
The steps and any description are KEGG's general ones. This genome's genes are matched to them by orthology.
Class: Pathway map

[Heme biosynthesis, plants and bacteria, glutamate => heme (module M00121, complete in this genome)]
Step 1: L-Glutamate => L-Glutamyl-tRNA(Glu). tRNA(Glu) + L-Glutamate + ATP <=> L-Glutamyl-tRNA(Glu) + Diphosphate + AMP (R05578, EC 6.1.1.17). Catalysed by glutamyl-tRNA synthetase: gltX (P9875_11200).
Step 2: L-Glutamyl-tRNA(Glu) => (S)-4-Amino-5-oxopentanoate. L-Glutamyl-tRNA(Glu) + NADPH + H+ <=> (S)-4-Amino-5-oxopentanoate + tRNA(Glu) + NADP+ (R04109, EC 1.2.1.70). Catalysed by glutamyl-tRNA reductase: hemA (P9875_02055).
Step 3: (S)-4-Amino-5-oxopentanoate => 5-Aminolevulinate. 5-Aminolevulinate <=> (S)-4-Amino-5-oxopentanoate (R02272, EC 5.4.3.8). Catalysed by glutamate-1-semialdehyde 2,1-aminomutase: hemL (P9875_26075).
Step 4: 5-Aminolevulinate => Porphobilinogen. 2 5-Aminolevulinate <=> Porphobilinogen + 2 H2O (R00036, EC 4.2.1.24). Catalysed by porphobilinogen synthase: hemB (P9875_17190).
Step 5: Porphobilinogen => Hydroxymethylbilane. 4 Porphobilinogen + H2O <=> Hydroxymethylbilane + 4 Ammonia (R00084, EC 2.5.1.61). Catalysed by hydroxymethylbilane synthase: hemC (P9875_10605).
Step 6: Hydroxymethylbilane => Uroporphyrinogen III. Hydroxymethylbilane <=> Uroporphyrinogen III + H2O (R03165, EC 4.2.1.75). Catalysed by uroporphyrinogen-III synthase: P9875_10610.
Step 7: Uroporphyrinogen III => Coproporphyrinogen III. Uroporphyrinogen III <=> Coproporphyrinogen III + 4 CO2 (R03197, EC 4.1.1.37). Catalysed by uroporphyrinogen decarboxylase: hemE (P9875_00500).
Step 8: Coproporphyrinogen III => Protoporphyrinogen IX. Coproporphyrinogen III + Oxygen <=> Protoporphyrinogen IX + 2 CO2 + 2 H2O (R03220, EC 1.3.3.3). Catalysed by coproporphyrinogen III oxidase: hemF (P9875_25110). Alternatively: Coproporphyrinogen III + 2 S-Adenosyl-L-methionine <=> Protoporphyrinogen IX + 2 CO2 + 2 L-Methionine + 2 5'-Deoxyadenosine (R06895, EC 1.3.98.3). Catalysed by oxygen-independent coproporphyrinogen III oxidase: hemN (P9875_01165), P9875_14935.
Step 9: Protoporphyrinogen IX => Protoporphyrin. Protoporphyrinogen IX + 3 Acceptor <=> Protoporphyrin + 3 Reduced acceptor (R12605, EC 1.3.99.-). Catalysed by protoporphyrinogen IX oxidase: P9875_27840.
Step 10: Protoporphyrin => Heme. Protoporphyrin + Fe2+ <=> Heme + 2 H+ (R00310, EC 4.98.1.1). Catalysed by protoporphyrin/coproporphyrin ferrochelatase: hemH (P9875_27570).

[Cobalamin biosynthesis, cobyrinate a,c-diamide => cobalamin (module M00122, complete in this genome)]
Step 1: Cob(II)yrinate a,c diamide => Adenosyl cobyrinate a,c diamide. 2 ATP + 2 Cob(II)yrinate a,c diamide + [Reduced NADPH---hemoprotein reductase] <=> 2 Triphosphate + 2 Adenosyl cobyrinate a,c diamide + [Oxidized NADPH---hemoprotein reductase] (R12184, EC 2.5.1.17). Catalysed by cob(I)alamin adenosyltransferase: P9875_05300; cob(I)alamin adenosyltransferase: cobO (P9875_05930).
Step 2: Adenosyl cobyrinate a,c diamide => Adenosyl cobyrinate hexaamide. Adenosyl cobyrinate a,c diamide + 4 L-Glutamine + 4 ATP + 4 H2O <=> Adenosyl cobyrinate hexaamide + 4 L-Glutamate + 4 Orthophosphate + 4 ADP (R05225, EC 6.3.5.10). Catalysed by adenosylcobyric acid synthase: P9875_05900.
Step 3: Adenosyl cobyrinate hexaamide => Adenosyl cobinamide. ATP + Adenosyl cobyrinate hexaamide + (R)-1-Aminopropan-2-ol <=> ADP + Orthophosphate + Adenosyl cobinamide (R07302, EC 6.3.1.10). Catalysed by cobalamin biosynthesis protein CobC: cobD (P9875_05915); adenosylcobinamide-phosphate synthase: cbiB (P9875_05920), P9875_07345.
Step 4: Adenosyl cobinamide => Adenosyl cobinamide phosphate. Adenosyl cobinamide + ATP <=> Adenosyl cobinamide phosphate + ADP (R05221, EC 2.7.1.156). Catalysed by adenosylcobinamide kinase / adenosylcobinamide-phosphate guanylyltransferase: cobU (P9875_05925). Alternatively: Adenosyl cobinamide + GTP <=> Adenosyl cobinamide phosphate + GDP (R06558, EC 2.7.1.156). Catalysed by adenosylcobinamide kinase / adenosylcobinamide-phosphate guanylyltransferase: cobU.
  Alternative to steps 3-4: Adenosyl cobyrinate hexaamide => Adenosyl cobinamide phosphate. Adenosyl cobyrinate hexaamide + D-1-Aminopropan-2-ol O-phosphate + ATP <=> Adenosyl cobinamide phosphate + ADP + Orthophosphate (R06529, EC 6.3.1.10). Catalysed by cobalamin biosynthesis protein CobC: cobD; adenosylcobinamide-phosphate synthase: cbiB, P9875_07345.
Step 5: Adenosyl cobinamide phosphate => Adenosine-GDP-cobinamide. Adenosyl cobinamide phosphate + GTP <=> Adenosine-GDP-cobinamide + Diphosphate (R05222, EC 2.7.7.62). Catalysed by adenosylcobinamide kinase / adenosylcobinamide-phosphate guanylyltransferase: cobU.
Step 6: New starting compound: Dimethylbenzimidazole => N1-(5-Phospho-alpha-D-ribosyl)-5,6-dimethylbenzimidazole. Nicotinate D-ribonucleotide + Dimethylbenzimidazole <=> Nicotinate + N1-(5-Phospho-alpha-D-ribosyl)-5,6-dimethylbenzimidazole + H+ (R04148, EC 2.4.2.21). Catalysed by nicotinate-nucleotide--dimethylbenzimidazole phosphoribosyltransferase: cobT (P9875_05960).
Step 7: N1-(5-Phospho-alpha-D-ribosyl)-5,6-dimethylbenzimidazole => alpha-Ribazole. N1-(5-Phospho-alpha-D-ribosyl)-5,6-dimethylbenzimidazole + H2O <=> alpha-Ribazole + Orthophosphate (R04594, EC 3.1.3.73). Catalysed by alpha-ribazole phosphatase: P9875_05950.
Step 8: Adenosine-GDP-cobinamide + alpha-Ribazole => Cobamide coenzyme. Cobamide coenzyme + GMP <=> Adenosine-GDP-cobinamide + alpha-Ribazole (R05223, EC 2.7.8.26). Catalysed by adenosylcobinamide-GDP ribazoletransferase: P9875_05955.

[Riboflavin biosynthesis, plants and bacteria, GTP => riboflavin/FMN/FAD (module M00125, complete in this genome)]
Step 1: GTP => 2,5-Diamino-6-(5-phospho-D-ribosylamino)pyrimidin-4(3H)-one. GTP + 4 H2O <=> Formate + 2,5-Diamino-6-(5-phospho-D-ribosylamino)pyrimidin-4(3H)-one + 2 Orthophosphate (R00425, EC 3.5.4.25). Catalysed by GTP cyclohydrolase II: ribA (P9875_21260); 3,4-dihydroxy 2-butanone 4-phosphate synthase / GTP cyclohydrolase II: ribBA (P9875_09470).
Step 2: 2,5-Diamino-6-(5-phospho-D-ribosylamino)pyrimidin-4(3H)-one => 5-Amino-6-(5'-phosphoribosylamino)uracil. 2,5-Diamino-6-(5-phospho-D-ribosylamino)pyrimidin-4(3H)-one + H2O <=> 5-Amino-6-(5'-phosphoribosylamino)uracil + Ammonia (R03459, EC 3.5.4.26). Catalysed by diaminohydroxyphosphoribosylaminopyrimidine deaminase / 5-amino-6-(5-phosphoribosylamino)uracil reductase: ribD (P9875_09450).
Step 3: 5-Amino-6-(5'-phosphoribosylamino)uracil => 5-Amino-6-(5'-phospho-D-ribitylamino)uracil. 5-Amino-6-(5'-phospho-D-ribitylamino)uracil + NADP+ <=> 5-Amino-6-(5'-phosphoribosylamino)uracil + NADPH + H+ (R03458, EC 1.1.1.193). Catalysed by diaminohydroxyphosphoribosylaminopyrimidine deaminase / 5-amino-6-(5-phosphoribosylamino)uracil reductase: ribD.
Step 4: 5-Amino-6-(5'-phospho-D-ribitylamino)uracil => 5-Amino-6-(1-D-ribitylamino)uracil. 5-Amino-6-(5'-phospho-D-ribitylamino)uracil + H2O <=> 5-Amino-6-(1-D-ribitylamino)uracil + Orthophosphate (R07280, EC 3.1.3.104). Catalysed by FMN hydrolase / 5-amino-6-(5-phospho-D-ribitylamino)uracil phosphatase: P9875_27915.
Step 5: New starting compound: D-Ribulose 5-phosphate => L-3,4-Dihydroxybutan-2-one 4-phosphate. D-Ribulose 5-phosphate <=> L-3,4-Dihydroxybutan-2-one 4-phosphate + Formate (R07281, EC 4.1.99.12). Catalysed by 3,4-dihydroxy 2-butanone 4-phosphate synthase: ribB (P9875_20660); 3,4-dihydroxy 2-butanone 4-phosphate synthase / GTP cyclohydrolase II: ribBA.
Step 6: 5-Amino-6-(1-D-ribitylamino)uracil + L-3,4-Dihydroxybutan-2-one 4-phosphate => 6,7-Dimethyl-8-(D-ribityl)lumazine. 5-Amino-6-(1-D-ribitylamino)uracil + L-3,4-Dihydroxybutan-2-one 4-phosphate <=> 6,7-Dimethyl-8-(D-ribityl)lumazine + 2 H2O + Orthophosphate (R04457, EC 2.5.1.78). Catalysed by 6,7-dimethyl-8-ribityllumazine synthase: ribH (P9875_09475).
Step 7: 6,7-Dimethyl-8-(D-ribityl)lumazine => Riboflavin. 2 6,7-Dimethyl-8-(D-ribityl)lumazine <=> Riboflavin + 5-Amino-6-(1-D-ribitylamino)uracil (R00066, EC 2.5.1.9). Catalysed by riboflavin synthase: P9875_09455.
Step 8: Riboflavin => FMN. ATP + Riboflavin <=> ADP + FMN (R00549, EC 2.7.1.26). Catalysed by riboflavin kinase / FMN adenylyltransferase: P9875_24155.
Step 9: FMN => FAD. ATP + FMN <=> Diphosphate + FAD (R00161, EC 2.7.7.2). Catalysed by riboflavin kinase / FMN adenylyltransferase: P9875_24155.

[Ubiquinone biosynthesis, prokaryotes, chorismate (+ polyprenyl-PP) => ubiquinol (module M00117, complete in this genome)]
Step 1: Chorismate <=> 4-Hydroxybenzoate. 4-Hydroxybenzoate + Pyruvate <=> Chorismate (R01302, EC 4.1.3.40). Catalysed by chorismate lyase: P9875_26150.
Step 2: 4-Hydroxybenzoate + all-trans-Polyprenyl diphosphate => 4-Hydroxy-3-polyprenylbenzoate. all-trans-Polyprenyl diphosphate + 4-Hydroxybenzoate <=> 4-Hydroxy-3-polyprenylbenzoate + Diphosphate (R05000, EC 2.5.1.39). Catalysed by 4-hydroxybenzoate polyprenyltransferase: ubiA (P9875_05380).
Step 3: 4-Hydroxy-3-polyprenylbenzoate => 2-Polyprenylphenol. 2-Polyprenylphenol + CO2 <=> 4-Hydroxy-3-polyprenylbenzoate (R04985, EC 4.1.1.98). Catalysed by 4-hydroxy-3-polyprenylbenzoate decarboxylase: ubiD (P9875_09490); flavin prenyltransferase: P9875_00755.
Step 4: 2-Polyprenylphenol => 2-Polyprenyl-6-hydroxyphenol. 2-Polyprenylphenol + NADPH + H+ + Oxygen <=> 2-Polyprenyl-6-hydroxyphenol + NADP+ + H2O (R08768, EC 1.14.13.240). Catalysed by 2-polyprenylphenol 6-hydroxylase: P9875_04465.
Step 5: 2-Polyprenyl-6-hydroxyphenol => 2-Polyprenyl-6-methoxyphenol. 2-Polyprenyl-6-hydroxyphenol + S-Adenosyl-L-methionine <=> 2-Polyprenyl-6-methoxyphenol + S-Adenosyl-L-homocysteine (R08769, EC 2.1.1.222). Catalysed by 2-polyprenyl-6-hydroxyphenyl methylase / 3-demethylubiquinone-9 3-methyltransferase: ubiG (P9875_08070).
Step 6: 2-Polyprenyl-6-methoxyphenol => 2-Methoxy-6-all-trans-polyprenyl-1,4-benzoquinol. 2-Polyprenyl-6-methoxyphenol + Oxygen <=> 2-Methoxy-6-all-trans-polyprenyl-1,4-benzoquinol + H2O (R12658, EC 1.14.13.-). Catalysed by 2-octaprenyl-6-methoxyphenol hydroxylase: P9875_28040.
Step 7: 2-Methoxy-6-all-trans-polyprenyl-1,4-benzoquinol => 5-Methoxy-2-methyl-3-(all-trans-polyprenyl)benzene-1,4-diol. S-Adenosyl-L-methionine + 2-Methoxy-6-all-trans-polyprenyl-1,4-benzoquinol <=> S-Adenosyl-L-homocysteine + 5-Methoxy-2-methyl-3-(all-trans-polyprenyl)benzene-1,4-diol (R09737, EC 2.1.1.201). Catalysed by demethylmenaquinone methyltransferase / 2-methoxy-6-polyprenyl-1,4-benzoquinol methylase: ubiE (P9875_03730).
Step 8: 5-Methoxy-2-methyl-3-(all-trans-polyprenyl)benzene-1,4-diol => 3-Demethylubiquinol. 5-Methoxy-2-methyl-3-(all-trans-polyprenyl)benzene-1,4-diol + Reduced acceptor + Oxygen <=> 3-Demethylubiquinol + Acceptor + H2O (R12067, EC 1.14.99.60). Catalysed by 3-demethoxyubiquinol 3-hydroxylase: coq7 (P9875_04975).
Step 9: 3-Demethylubiquinol => Ubiquinol. S-Adenosyl-L-methionine + 3-Demethylubiquinol <=> S-Adenosyl-L-homocysteine + Ubiquinol (R12657, EC 2.1.1.64). Catalysed by 2-polyprenyl-6-hydroxyphenyl methylase / 3-demethylubiquinone-9 3-methyltransferase: ubiG.

[Tetrahydrofolate biosynthesis, GTP => THF (module M00126, complete in this genome)]
Step 1: GTP => Formamidopyrimidine nucleoside triphosphate. GTP + H2O <=> Formamidopyrimidine nucleoside triphosphate (R00428, EC 3.5.4.16). Catalysed by GTP cyclohydrolase IA: folE (P9875_00170); GTP cyclohydrolase IB: folE2 (P9875_17555).
Step 2: Formamidopyrimidine nucleoside triphosphate => 2,5-Diaminopyrimidine nucleoside triphosphate. Formamidopyrimidine nucleoside triphosphate + H2O <=> 2,5-Diaminopyrimidine nucleoside triphosphate + Formate (R05046, EC 3.5.4.16). Catalysed by GTP cyclohydrolase IA: folE; GTP cyclohydrolase IB: folE2.
Step 3: 2,5-Diaminopyrimidine nucleoside triphosphate <=> 2,5-Diamino-6-(5'-triphosphoryl-3',4'-trihydroxy-2'-oxopentyl)-amino-4-oxopyrimidine (R05048, EC 3.5.4.16). Catalysed by GTP cyclohydrolase IA: folE; GTP cyclohydrolase IB: folE2.
Step 4: 2,5-Diamino-6-(5'-triphosphoryl-3',4'-trihydroxy-2'-oxopentyl)-amino-4-oxopyrimidine => 7,8-Dihydroneopterin 3'-triphosphate. 7,8-Dihydroneopterin 3'-triphosphate + H2O <=> 2,5-Diamino-6-(5'-triphosphoryl-3',4'-trihydroxy-2'-oxopentyl)-amino-4-oxopyrimidine (R04639, EC 3.5.4.16). Catalysed by GTP cyclohydrolase IA: folE; GTP cyclohydrolase IB: folE2.
Step 5: 7,8-Dihydroneopterin 3'-triphosphate => Dihydroneopterin phosphate. 7,8-Dihydroneopterin 3'-triphosphate + H2O <=> Dihydroneopterin phosphate + Diphosphate (R04638, EC 3.6.1.67). Catalysed by dihydroneopterin triphosphate diphosphatase: nudB (P9875_03770).
Step 6: Dihydroneopterin phosphate => 7,8-Dihydroneopterin. Reaction R04621. No gene is listed for this step.
  Alternative to steps 5-6: 7,8-Dihydroneopterin 3'-triphosphate => 7,8-Dihydroneopterin. 7,8-Dihydroneopterin 3'-triphosphate + 3 H2O <=> 7,8-Dihydroneopterin + 3 Orthophosphate (R04620, EC 3.1.3.1). Catalysed by alkaline phosphatase: P9875_04920, P9875_04925; alkaline phosphatase D: P9875_25075, P9875_28435.
Step 7: 7,8-Dihydroneopterin => 6-(Hydroxymethyl)-7,8-dihydropterin. 7,8-Dihydroneopterin <=> Glycolaldehyde + 6-(Hydroxymethyl)-7,8-dihydropterin (R03504, EC 4.1.2.25). Catalysed by 7,8-dihydroneopterin aldolase/epimerase/oxygenase: P9875_02880.
Step 8: 6-(Hydroxymethyl)-7,8-dihydropterin => 6-Hydroxymethyl-7,8-dihydropterin diphosphate. ATP + 6-(Hydroxymethyl)-7,8-dihydropterin <=> AMP + 6-Hydroxymethyl-7,8-dihydropterin diphosphate (R03503, EC 2.7.6.3). Catalysed by 2-amino-4-hydroxy-6-hydroxymethyldihydropteridine diphosphokinase: folK (P9875_27435).
Step 9: From the product of step 7: 6-(Hydroxymethyl)-7,8-dihydropterin => Dihydropteroate. 6-(Hydroxymethyl)-7,8-dihydropterin + 4-Aminobenzoate <=> Dihydropteroate + H2O (R03066, EC 2.5.1.15). Catalysed by dihydropteroate synthase: folP (P9875_12835).
Step 10: From the product of step 8: 6-Hydroxymethyl-7,8-dihydropterin diphosphate => Dihydropteroate. 6-Hydroxymethyl-7,8-dihydropterin diphosphate + 4-Aminobenzoate <=> Diphosphate + Dihydropteroate (R03067, EC 2.5.1.15). Catalysed by dihydropteroate synthase: folP.
Step 11: Dihydropteroate => Dihydrofolate. ATP + Dihydropteroate + L-Glutamate <=> ADP + Orthophosphate + Dihydrofolate (R02237, EC 6.3.2.12, 6.3.2.17). Catalysed by dihydrofolate synthase / folylpolyglutamate synthase: folC (P9875_22780).
Step 12: Dihydrofolate <=> Tetrahydrofolate. Tetrahydrofolate + NAD+ <=> Dihydrofolate + NADH + H+ (R00936, EC 1.5.1.3). Catalysed by dihydrofolate reductase: P9875_18030. Alternatively: Tetrahydrofolate + NADP+ <=> Dihydrofolate + NADPH + H+ (R00939, EC 1.5.1.3). Catalysed by dihydrofolate reductase: P9875_18030.

[Ubiquinone biosynthesis, O2-independent, prokaryotes, chorismate (+ polyprenyl-PP) => ubiquinol (module M00989, complete in this genome)]
Step 1: Chorismate <=> 4-Hydroxybenzoate. Reaction R01302 (P9875_26150), as in step 1 of module M00117.
Step 2: 4-Hydroxybenzoate + all-trans-Polyprenyl diphosphate => 4-Hydroxy-3-polyprenylbenzoate. Reaction R05000 (ubiA), as in step 2 of module M00117.
Step 3: 4-Hydroxy-3-polyprenylbenzoate => 2-Polyprenylphenol. Reaction R04985 (ubiD, P9875_00755), as in step 3 of module M00117.
Step 4: 2-Polyprenylphenol => 2-Polyprenyl-6-hydroxyphenol. 2-Polyprenylphenol + Prephenate + Acceptor <=> 2-Polyprenyl-6-hydroxyphenol + Phenylpyruvate + CO2 + Reduced acceptor (R13439, EC 1.97.1.15). Catalysed by 2-(all-trans-polyprenyl)phenol 6-hydroxylase (prephenate) UbiU: P9875_12045; 2-(all-trans-polyprenyl)phenol 6-hydroxylase (prephenate) UbiV: P9875_12050.
Step 5: 2-Polyprenyl-6-hydroxyphenol => 2-Polyprenyl-6-methoxyphenol. Reaction R08769 (ubiG), as in step 5 of module M00117.
Step 6: 2-Polyprenyl-6-methoxyphenol => 2-Methoxy-6-all-trans-polyprenyl-1,4-benzoquinol. 2-Polyprenyl-6-methoxyphenol + Prephenate + Acceptor <=> 2-Methoxy-6-all-trans-polyprenyl-1,4-benzoquinol + Phenylpyruvate + CO2 + Reduced acceptor (R13440, EC 1.97.1.15). Catalysed by 2-(all-trans-polyprenyl)phenol 6-hydroxylase (prephenate) UbiU: P9875_12045; 2-(all-trans-polyprenyl)phenol 6-hydroxylase (prephenate) UbiV: P9875_12050.
Step 7: 2-Methoxy-6-all-trans-polyprenyl-1,4-benzoquinol => 5-Methoxy-2-methyl-3-(all-trans-polyprenyl)benzene-1,4-diol. Reaction R09737 (ubiE), as in step 7 of module M00117.
Step 8: 5-Methoxy-2-methyl-3-(all-trans-polyprenyl)benzene-1,4-diol => 3-Demethylubiquinol. 5-Methoxy-2-methyl-3-(all-trans-polyprenyl)benzene-1,4-diol + Prephenate + Acceptor <=> 3-Demethylubiquinol + Phenylpyruvate + CO2 + Reduced acceptor (R13441, EC 1.97.1.15). Catalysed by 2-(all-trans-polyprenyl)phenol 6-hydroxylase (prephenate) UbiU: P9875_12045; 2-(all-trans-polyprenyl)phenol 6-hydroxylase (prephenate) UbiV: P9875_12050.
Step 9: 3-Demethylubiquinol => Ubiquinol. Reaction R12657 (ubiG), as in step 9 of module M00117.

[Pyrimidine ribonucleotide biosynthesis, UMP => UDP/UTP,CDP/CTP (module M00052, complete in this genome)]
Step 1: UMP <=> UDP. ATP + UMP <=> ADP + UDP (R00158, EC 2.7.4.22). Catalysed by uridylate kinase: pyrH (P9875_13910).
Step 2: UDP <=> UTP. ATP + UDP <=> ADP + UTP (R00156, EC 2.7.4.6). Catalysed by nucleoside-diphosphate kinase: ndk (P9875_21995).
Step 3: UTP => CTP. ATP + UTP + Ammonia <=> ADP + Orthophosphate + CTP (R00571, EC 6.3.4.2). Catalysed by CTP synthase: P9875_23215. Alternatively: ATP + UTP + L-Glutamine + H2O <=> ADP + Orthophosphate + CTP + L-Glutamate (R00573, EC 6.3.4.2). Catalysed by CTP synthase: P9875_23215.
Step 4: CTP <=> CDP. ATP + CDP <=> ADP + CTP (R00570, EC 2.7.4.6). Catalysed by nucleoside-diphosphate kinase: ndk.

[NAD biosynthesis, aspartate => quinolinate => NAD (module M00115, complete in this genome)]
Step 1: L-Aspartate => Iminoaspartate. L-Aspartate + Oxygen <=> Iminoaspartate + Hydrogen peroxide (R00481, EC 1.4.3.16). Catalysed by L-aspartate oxidase: nadB (P9875_15345).
Step 2: Iminoaspartate => Quinolinate. Quinolinate + 2 H2O + Orthophosphate <=> Iminoaspartate + Glycerone phosphate (R04292, EC 2.5.1.72). Catalysed by quinolinate synthase: nadA (P9875_16735).
Step 3: Quinolinate => Nicotinate D-ribonucleotide. Nicotinate D-ribonucleotide + Diphosphate + CO2 <=> Quinolinate + 5-Phospho-alpha-D-ribose 1-diphosphate (R03348, EC 2.4.2.19). Catalysed by nicotinate-nucleotide pyrophosphorylase (carboxylating): nadC (P9875_16730).
Step 4: Nicotinate D-ribonucleotide => Deamino-NAD+. ATP + Nicotinate D-ribonucleotide <=> Diphosphate + Deamino-NAD+ (R03005, EC 2.7.7.18). Catalysed by nicotinate-nucleotide adenylyltransferase: nadD (P9875_25115).
Step 5: Deamino-NAD+ => NAD+. ATP + Deamino-NAD+ + L-Glutamine + H2O <=> AMP + Diphosphate + NAD+ + L-Glutamate (R00257, EC 6.3.5.1). Catalysed by NAD+ synthase (glutamine-hydrolysing): P9875_01405, P9875_10640.

[Coenzyme A biosynthesis, pantothenate => CoA (module M00120, complete in this genome)]
Step 1: Pantothenate => D-4'-Phosphopantothenate. ATP + Pantothenate <=> ADP + D-4'-Phosphopantothenate (R03018, EC 2.7.1.33). Catalysed by type III pantothenate kinase: P9875_04795.
Step 2: D-4'-Phosphopantothenate => (R)-4'-Phosphopantothenoyl-L-cysteine. CTP + D-4'-Phosphopantothenate + L-Cysteine <=> CMP + Diphosphate + (R)-4'-Phosphopantothenoyl-L-cysteine (R04231, EC 6.3.2.5). Catalysed by phosphopantothenoylcysteine decarboxylase / phosphopantothenate---cysteine ligase: coaBC (P9875_24170).
Step 3: (R)-4'-Phosphopantothenoyl-L-cysteine => Pantetheine 4'-phosphate. (R)-4'-Phosphopantothenoyl-L-cysteine <=> Pantetheine 4'-phosphate + CO2 (R03269, EC 4.1.1.36). Catalysed by phosphopantothenoylcysteine decarboxylase / phosphopantothenate---cysteine ligase: coaBC.
Step 4: Pantetheine 4'-phosphate => Dephospho-CoA. ATP + Pantetheine 4'-phosphate <=> Diphosphate + Dephospho-CoA (R03035, EC 2.7.7.3). Catalysed by pantetheine-phosphate adenylyltransferase: coaD (P9875_01495).
Step 5: Dephospho-CoA => CoA. ATP + Dephospho-CoA <=> ADP + CoA (R00130, EC 2.7.1.24). Catalysed by dephospho-CoA kinase: coaE (P9875_05870).

[Biotin biosynthesis, pimeloyl-ACP/CoA => biotin (module M00123, complete in this genome)]
Step 1: Pimeloyl-[acyl-carrier protein] => 8-Amino-7-oxononanoate. Pimeloyl-[acyl-carrier protein] + L-Alanine <=> 8-Amino-7-oxononanoate + Acyl-carrier protein + CO2 (R10124, EC 2.3.1.47). Catalysed by 8-amino-7-oxononanoate synthase: bioF (P9875_00995), P9875_18065.
Step 2: New starting compound: Pimeloyl-CoA => 8-Amino-7-oxononanoate. Pimeloyl-CoA + L-Alanine <=> 8-Amino-7-oxononanoate + CoA + CO2 (R03210, EC 2.3.1.47). Catalysed by 8-amino-7-oxononanoate synthase: bioF, P9875_18065.
Step 3: 8-Amino-7-oxononanoate => 7,8-Diaminononanoate. S-Adenosyl-L-methionine + 8-Amino-7-oxononanoate <=> S-Adenosyl-4-methylthio-2-oxobutanoate + 7,8-Diaminononanoate (R03231, EC 2.6.1.62). Catalysed by adenosylmethionine---8-amino-7-oxononanoate aminotransferase: bioA (P9875_00990).
Step 4: 7,8-Diaminononanoate => Dethiobiotin. ATP + 7,8-Diaminononanoate + CO2 <=> ADP + Orthophosphate + Dethiobiotin (R03182, EC 6.3.3.3). Catalysed by dethiobiotin synthetase: bioD (P9875_01000).
Step 5: Dethiobiotin => Biotin. Dethiobiotin + Sulfur donor + 2 S-Adenosyl-L-methionine + 2 e- + 2 H+ <=> Biotin + 2 L-Methionine + 2 5'-Deoxyadenosine (R01078, EC 2.8.1.6). Catalysed by biotin synthase: bioB (P9875_01005).

[Molybdenum cofactor biosynthesis, GTP => molybdenum cofactor (module M00880, complete in this genome)]
Step 1: GTP => (8S)-3',8-Cyclo-7,8-dihydroguanosine 5'-triphosphate. GTP + S-Adenosyl-L-methionine + Reduced acceptor <=> (8S)-3',8-Cyclo-7,8-dihydroguanosine 5'-triphosphate + 5'-Deoxyadenosine + L-Methionine + Acceptor (R09394, EC 4.1.99.22). Catalysed by GTP 3',8-cyclase: moaA (P9875_09915), moaA (P9875_14590), moaA (P9875_24045).
Step 2: (8S)-3',8-Cyclo-7,8-dihydroguanosine 5'-triphosphate => Precursor Z. (8S)-3',8-Cyclo-7,8-dihydroguanosine 5'-triphosphate + H2O <=> Precursor Z + Diphosphate (R11372, EC 4.6.1.17). Catalysed by cyclic pyranopterin monophosphate synthase: moaC (P9875_27320).
Step 3: Precursor Z => Molybdopterin. Precursor Z + 2 Thiocarboxy-[sulfur-carrier protein] <=> Molybdopterin + 2 Sulfur-carrier protein (R09395, EC 2.8.1.12). Catalysed by molybdopterin synthase catalytic subunit: moaE (P9875_11430).
Step 4: Molybdopterin => Adenylated molybdopterin. ATP + Molybdopterin <=> Diphosphate + Adenylated molybdopterin (R09726, EC 2.7.7.75). Catalysed by molybdopterin adenylyltransferase: mog (P9875_26820).
Step 5: Adenylated molybdopterin => Molybdoenzyme molybdenum cofactor. Adenylated molybdopterin + Molybdate <=> Molybdoenzyme molybdenum cofactor + AMP + H2O (R09735, EC 2.10.1.1). Catalysed by molybdopterin molybdotransferase: P9875_14990, mobA (P9875_24050).

[Adenine ribonucleotide biosynthesis, IMP => ADP,ATP (module M00049, complete in this genome)]
Step 1: IMP => N6-(1,2-Dicarboxyethyl)-AMP. GTP + IMP + L-Aspartate <=> GDP + Orthophosphate + N6-(1,2-Dicarboxyethyl)-AMP (R01135, EC 6.3.4.4). Catalysed by adenylosuccinate synthase: P9875_21925.
Step 2: N6-(1,2-Dicarboxyethyl)-AMP => AMP. N6-(1,2-Dicarboxyethyl)-AMP <=> Fumarate + AMP (R01083, EC 4.3.2.2). Catalysed by adenylosuccinate lyase: purB (P9875_28175).
